AGORA2 Streptococcus mutans TCI 191: Methionine and cysteine metabolism
Organism: Streptococcus mutans TCI 191
25 reactions and 26 genes.

1. homoserine O-trans-acetylase, EC 2.3.1.31
   Acetyl-CoA + L-homoserine ⇌ O-Acetyl-L-homoserine + Coenzyme A  (cytosol)
   Genes: K9I_RS0102860

2. O-acetylhomoserine (thiol)-lyase, EC 2.5.1.49
   O-Acetyl-L-homoserine + Hydrogen sulfide → Acetate + proton + L-homocysteine  (cytosol)
   Genes: K9I_RS0105125 or WP_002270219.1

3. O-Acetyl-L-homoserine acetate-lyase, EC 2.5.1.49
   O-Acetyl-L-homoserine + Reduced thioredoxin + thiosulfate(2-) ⇌ Acetate + proton + L-homocysteine + Sulfite + Oxidized thioredoxin  (cytosol)
   Genes: WP_002270219.1 or K9I_RS0105125

4. cysteine synthase (Thiosulfate), EC 2.5.1.47
   O-Acetyl-L-serine + Reduced thioredoxin + thiosulfate(2-) ⇌ Acetate + L-cysteine + proton + Sulfite + Oxidized thioredoxin  (cytosol)
   Genes: K9I_RS0102105

5. Cysteine Desulfhydrase, EC 4.4.1.1
   L-cysteine + Water → Hydrogen sulfide + Ammonium + Pyruvate  (cytosol)
   Genes: K9I_RS0106330 or WP_032506298.1

6. cysteine synthase, EC 2.5.1.47
   O-Acetyl-L-serine + Hydrogen sulfide → Acetate + L-cysteine + proton  (cytosol)
   Genes: K9I_RS0102105

7. O-Acetyl-L-homoserine succinate-lyase (adding cysteine), EC 2.5.1.48
   O-Acetyl-L-homoserine + L-cysteine → Acetate + L-cystathionine + proton  (cytosol)
   Genes: K9I_RS0107270 or WP_019313372.1

8. cystathionine b-lyase, EC 4.4.1.8
   L-cystathionine + Water → L-homocysteine + Ammonium + Pyruvate  (cytosol)
   Genes: WP_032506298.1 or K9I_RS0106330

9. Adenosylhomocysteinase, EC 3.3.1.1
   S-Adenosyl-L-homocysteine + Water ⇌ Adenosine + L-homocysteine  (cytosol)
   Genes: I6L88_RS00675

10. homocysteine S-methyltransferase, EC 2.1.1.10
   S-Adenosyl-L-methionine + L-homocysteine → S-Adenosyl-L-homocysteine + proton + L-methionine  (cytosol)
   Genes: WP_002269978.1 or K9I_RS0104100

11. Methyltransferase, EC 2.1.1.-
   5 Methyltetrahydropteroyltri L glutamate + S-Adenosyl-L-homocysteine + proton ⇌ S-Adenosyl-L-methionine + Tetrahydropteroyltri L glutamate  (cytosol)
   Genes: K9I_RS0103765 or K9I_RS0106380 or WP_002267760.1

12. S-adenosyl-L-methionine:S-adenosyl-L-methionine 3-amino-3-carboxypropyltransferase
   3 S-Adenosyl-L-methionine ⇌ 3 5-Methylthioadenosine + 4 proton + Nicotianamine  (cytosol)
   Genes: K9I_RS0102105

13. S-adenosylhomocysteine nucleosidase reversible, EC 3.2.2.9
   S-Adenosyl-L-homocysteine + Water ⇌ Adenine + S-Ribosyl-L-homocysteine  (cytosol)
   Genes: K9I_RS0107060 and K9I_RS0107060

14. S-ribosylhomocysteine cleavage enzyme, EC 4.4.1.21
   S-Ribosyl-L-homocysteine → 4,5-dihydroxy-2,3-pentanedione + L-homocysteine  (cytosol)
   Genes: K9I_RS0102010 or WP_002264383.1

15. Homocysteine Methyltransferase, EC 2.1.1.10
   L-homocysteine + S-Methyl-L-methionine → proton + 2 L-methionine  (cytosol)
   Genes: WP_002269978.1 or K9I_RS0104100

16. Methionine Adenosyltransferase, EC 2.5.1.6
   ATP + Water + L-methionine → S-Adenosyl-L-methionine + hydrogenphosphate + Diphosphate  (cytosol)
   Genes: K9I_RS0106780

17. L-methionine-S-oxide reductase, reversible, EC 1.8.4.13, 1.8.4.14
   L-Methionine Sulfoxide + Reduced thioredoxin ⇌ Water + L-methionine + Oxidized thioredoxin  (cytosol)
   Genes: K9I_RS0107015

18. 5 methyltetrahydropteroyltriglutamate homocysteine S methyltransferase, EC 2.1.1.14
   5 Methyltetrahydropteroyltri L glutamate + L-homocysteine → L-methionine + Tetrahydropteroyltri L glutamate  (cytosol)
   Genes: K9I_RS0106380 or K9I_RS0103765 or WP_002267760.1

19. 3-sulfolactate bisulfite-lyase
   3-Sulfolactate ⇌ proton + Pyruvate + Sulfite  (cytosol)
   Genes: WP_002264964.1 or K9I_RS0106925

20. O-succinylhomoserine lyase reversible, EC 4.2.99.9
   L-cysteine + O-Succinyl-L-homoserine ⇌ L-cystathionine + proton + Succinate  (cytosol)
   Genes: K9I_RS0107270 or WP_019313372.1

21. O-succinylhomoserine lyase (H2S), irreversible, EC 4.2.99.9
   Hydrogen sulfide + O-Succinyl-L-homoserine → proton + L-homocysteine + Succinate  (cytosol)
   Genes: K9I_RS0105125

22. homoserine O-succinyltransferase, EC 2.3.1.46
   L-homoserine + Succinyl-CoA → Coenzyme A + O-Succinyl-L-homoserine  (cytosol)
   Genes: K9I_RS0106285 or metA

23. O-succinylhomoserine lyase (elimination)
   Water + O-Succinyl-L-homoserine → 2-Oxobutanoate + proton + Ammonium + Succinate  (cytosol)
   Genes: WP_019313372.1 or K9I_RS0107270

24. 3-Mercaptolactate:NAD+ Oxidoreductase, EC 1.1.1.27
   3-Mercaptolactate + Nicotinamide adenine dinucleotide ⇌ proton + 3-mercaptopyruvate + Nicotinamide adenine dinucleotide - reduced  (cytosol)
   Genes: I6L88_RS03870 or K9I_RS0104855

25. Serine acetyltransferase (EC 2.3.1.30)
   Acetyl-CoA + L-serine → O-Acetyl-L-serine + Coenzyme A  (cytosol)
   Genes: K9I_RS0100665

Genes: K9I_RS0103765, K9I_RS0106380, WP_002267760.1, I6L88_RS00675, K9I_RS0107060, K9I_RS0105125, WP_002270219.1, K9I_RS0102105, K9I_RS0106330, WP_032506298.1, WP_002269978.1, K9I_RS0104100, K9I_RS0102860, K9I_RS0106285, metA, I6L88_RS03870, K9I_RS0104855, K9I_RS0106780, K9I_RS0107270, WP_019313372.1, K9I_RS0107015, K9I_RS0102010, WP_002264383.1, K9I_RS0100665, WP_002264964.1, K9I_RS0106925